Terpenoid backbone biosynthesis in Methanosarcina barkeri 3
Subsystem of KBase model GCF_000970305.1, a genome-scale metabolic model of Methanosarcina barkeri 3. It holds 10 reactions and 5 genes.
The model file names no subsystems; reactions are grouped by the subsystem or pathway that their identifiers have in BiGG, VMH, KEGG or MetaCyc, so a group may be only a fragment of its pathway.

reaction | equation | compartment | EC | gene rule | PMID
rxn01501_c0: (R)-Mevalonate:NADP+ oxidoreductase (CoA acylating) | 2 NADPH + 2 H+ + HMG-CoA -> 2 NADP + CoA + Mevalonic acid | cytosol | 1.1.1.34 | - | -
rxn01607_c0: ATP:(R)-mevalonate 5-phosphotransferase | ATP + Mevalonic acid <-> ADP + H+ + 5-phosphomevalonate | cytosol | 2.7.1.36 | MSBR3_RS11000 | -
rxn02322_c0: ATP:(R)-5-phosphomevalonate phosphotransferase | ATP + H+ + 5-phosphomevalonate -> ADP + 5-diphosphomevalonate | cytosol | 2.7.4.2 | - | -
rxn00829_c0: ATP:(R)-5-diphosphomevalonate carboxy-lyase (adding ATP; isopentenyl-diphosphate-forming) | ATP + 5-diphosphomevalonate -> ADP + Phosphate + CO2 + Isopentenyldiphosphate | cytosol | 4.1.1.33 | - | -
rxn01486_c0: trans,trans-Farnesyl-diphosphate:isopentenyl-diphosphate farnesyltranstransferase | Isopentenyldiphosphate + Farnesyldiphosphate -> PPi + H+ + Geranylgeranyl diphosphate | cytosol | 2.5.1.29 | MSBR3_RS10980 | -
rxn00830_c0: Isopentenyl-diphosphate delta3-delta2-isomerase | Isopentenyldiphosphate <-> DMAPP | cytosol | 5.3.3.2 | fni | -
rxn01213_c0: Dimethylallyl-diphosphate:isopentenyl-diphosphate | Isopentenyldiphosphate + DMAPP -> PPi + H+ + Geranyldiphosphate | cytosol | 2.5.1.1 | MSBR3_RS10980 | -
rxn01466_c0: Geranyl-diphosphate:isopentenyl-diphosphate geranyltrans-transferase | Isopentenyldiphosphate + Geranyldiphosphate -> PPi + H+ + Farnesyldiphosphate | cytosol | 2.5.1.10 | MSBR3_RS10980 | -
rxn09345_c0: Undecaprenyl diphosphate synthase | 8 Isopentenyldiphosphate + Farnesyldiphosphate <-> 8 PPi + 8 H+ + Bactoprenyl diphosphate | cytosol | 2.5.1.31 | MSBR3_RS05885 and MSBR3_RS17660 | -
rxn13477_c0: (2E,6E)-farnesyl-diphosphate:isopentenyl-diphosphate farnesyltranstransferase (adding 3 isopentenyl units) | 3 Isopentenyldiphosphate + Farnesyldiphosphate -> 3 PPi + 3 H+ + all-trans-Hexaprenyl diphosphate | cytosol | 2.5.1.83 | - | -

Genes: MSBR3_RS10980, fni, MSBR3_RS11000, MSBR3_RS05885, MSBR3_RS17660